Cardiolipin Biosynthesis CL(8:0/18:0/18:2(9Z,11Z)/i-19:0) (SMP0319801)

Organism: Mus musculus
Category: Metabolite Pathway / Metabolic

Description
Cardiolipin (CL) is an important component of the inner mitochondrial membrane where it constitutes about 20% of the total lipid composition. It is essential for the optimal function of numerous enzymes that are involved in mitochondrial energy metabolism (Wikipedia). Cardiolipin biosynthesis occurs mainly in the mitochondria, but there also exists an alternative synthesis route for CDP-diacylglycerol that takes place in the endoplasmic reticulum. This second route may supplement this pathway. All membrane-localized enzymes are coloured dark green in the image. First, dihydroxyacetone phosphate (or glycerone phosphate) from glycolysis is used by the cytosolic enzyme glycerol-3-phosphate dehydrogenase [NAD(+)] to synthesize sn-glycerol 3-phosphate. Second, the mitochondrial outer membrane enzyme glycerol-3-phosphate acyltransferase esterifies an acyl-group to the sn-1 position of sn-glycerol 3-phosphate to form 1-acyl-sn-glycerol 3-phosphate (lysophosphatidic acid or LPA). Third, the enzyme 1-acyl-sn-glycerol-3-phosphate acyltransferase converts LPA into phosphatidic acid (PA or 1,2-diacyl-sn-glycerol 3-phosphate) by esterifying an acyl-group to the sn-2 position of the glycerol backbone. PA is then transferred to the inner mitochondrial membrane to continue cardiolipin synthesis. Fourth, magnesium-dependent phosphatidate cytidylyltransferase catalyzes the conversion of PA into CDP-diacylglycerol. Fifth, CDP-diacylglycerol--glycerol-3-phosphate 3-phosphatidyltransferase synthesizes phosphatidylglycerophosphate (PGP). Sixth, phosphatidylglycerophosphatase and protein-tyrosine phosphatase dephosphorylates PGP to form phosphatidylglycerol (PG). Last, cardiolipin synthase catalyzes the synthesis of cardiolipin by transferring a phosphatidyl group from a second CDP-diacylglycerol to PG. It requires a divalent metal cation cofactor.

Reactions among these elements
1. Dihydroxyacetone phosphate + NADH => Glycerol 3-phosphate + NAD; catalysed by Glycerol-3-phosphate dehydrogenase [NAD(+)], cytoplasmic (Gpd1)
2. Octanoyl-CoA + Glycerol 3-phosphate => Coenzyme A + LysoPA(8:0/0:0); catalysed by Glycerol-3-phosphate acyltransferase (Gpam)
3. LysoPA(8:0/0:0) + Stearoyl-CoA => Coenzyme A + PA(8:0/18:0); catalysed by 1-Acyl-sn-glycerol-3-phosphate acyltransferase epsilon

Proteins
Glycerol-3-phosphate dehydrogenase [NAD(+)], cytoplasmic (Gpd1, P13707); Glycerol-3-phosphate dehydrogenase [NAD(+)], cytoplasmic (Gpd1, Q5DTS5); 1-Acyl-sn-glycerol-3-phosphate acyltransferase epsilon (Agpat5, Q9D1E8); 1-acyl-sn-glycerol-3-phosphate acyltransferase epsilon (Agpat5, Q8CGN6); Phosphatidate cytidylyltransferase 2 (Cds2, Q99L43); Phosphatidate cytidylyltransferase 2 (Cds2, Q6NSU1); CDP-diacylglycerol--glycerol-3-phosphate 3-phosphatidyltransferase, mitochondrial (Pgs1, Q8BHF7); CDP-diacylglycerol--glycerol-3-phosphate 3-phosphatidyltransferase, mitochondrial (Pgs1, Q8R4R7); Phosphatidylglycerophosphatase and protein-tyrosine phosphatase 1 (Ptpmt1, Q66GT5); Phosphatidylglycerophosphatase and protein-tyrosine phosphatase 1 (Ptpmt1, Q9D622); Glycerol-3-phosphate acyltransferase; Cardiolipin synthase

Genes in the diagram
Gpam, Crls1

Metabolites
CDP-DG(18:2(9Z,11Z)/i-19:0); Coenzyme A; Cytidine monophosphate; Cytidine triphosphate; Dihydroxyacetone phosphate; Glycerol 3-phosphate; Hydrogen Ion; LysoPA(8:0/0:0); NAD; NADH; Octanoyl-CoA; PA(8:0/18:0); PG(16:0/16:0); Phosphate; Pyrophosphate; Stearoyl-CoA; Water

References
PMID 3027100, PMID 3755721, PMID 3015943, PMID 1721057, PMID 16682971, PMID 16141072